De Novo Triacylglycerol Biosynthesis TG(14:1(9Z)/18:3(9Z,12Z,15Z)/18:1(9Z)) (SMP0021063, PW021938)

Organism: Homo sapiens
Category: Metabolite Pathway / Metabolic

Steps:
1. NADH + Dihydroxyacetone phosphate + Hydrogen Ion => NAD + Glycerol 3-phosphate; enzyme: Glycerol-3-phosphate dehydrogenase [NAD(+)], cytoplasmic (GPD1)
2. Myristoleoyl-CoA + Glycerol 3-phosphate => Coenzyme A + LPA(14:1(9Z)/0:0); enzyme: Glycerol-3-phosphate acyltransferase 1, mitochondrial (GPAM)
3. alpha-Linolenoyl-CoA + LPA(14:1(9Z)/0:0) => Coenzyme A + PA(14:1(9Z)/18:3(9Z,12Z,15Z)); enzyme: 1-acyl-sn-glycerol-3-phosphate acyltransferase alpha (AGPAT1)
4. Water + PA(14:1(9Z)/18:3(9Z,12Z,15Z)) => DG(14:1(9Z)/18:3(9Z,12Z,15Z)/0:0) + Phosphate; enzyme: Phosphatidate phosphatase LPIN1 (LPIN1)
5. DG(14:1(9Z)/18:3(9Z,12Z,15Z)/0:0) + Oleoyl-CoA => Coenzyme A + TG(14:1(9Z)/18:3(9Z,12Z,15Z)/18:1(9Z)); enzyme: Diacylglycerol O-acyltransferase 1 (DGAT1)

Linked pathways:
Glycolysis via Dihydroxyacetone phosphate

Proteins:
Glycerol-3-phosphate acyltransferase 1, mitochondrial (GPAM, Q9HCL2); Glycerol-3-phosphate dehydrogenase [NAD(+)], cytoplasmic (GPD1, P21695); 1-acyl-sn-glycerol-3-phosphate acyltransferase alpha (AGPAT1, Q99943); Diacylglycerol O-acyltransferase 1 (DGAT1, O75907); Phosphatidate phosphatase LPIN1 (LPIN1, Q14693)

Metabolites:
Coenzyme A; DG(14:1(9Z)/18:3(9Z,12Z,15Z)/0:0); Dihydroxyacetone phosphate; Glycerol 3-phosphate; Hydrogen Ion; LPA(14:1(9Z)/0:0); Myristoleoyl-CoA; NAD; NADH; Oleoyl-CoA; PA(14:1(9Z)/18:3(9Z,12Z,15Z)); Phosphate; TG(14:1(9Z)/18:3(9Z,12Z,15Z)/18:1(9Z)); Water; alpha-Linolenoyl-CoA

Description:
A triglyceride (TG, triacylglycerol, TAG, or triacylglyceride) is an ester derived from glycerol and three fatty acids. Triglycerides are the main constituents of body fat in humans and other animals, as well as vegetable fat. They are also present in the blood to enable the bidirectional transference of adipose fat and blood glucose from the liver, and are a major component of human skin oils. (Wikipedia) De novo biosynthesis of triglycerides is also known as the phosphatidic acid pathway, and it is mainly associated with the liver and adipose tissue. All membrane-localized enzymes are coloured dark green in the image. First, dihydroxyacetone phosphate (or glycerone phosphate) from glycolysis is used by the cytosolic enzyme glycerol-3-phosphate dehydrogenase [NAD(+)] to synthesize sn-glycerol 3-phosphate. Second, the mitochondrial outer membrane enzyme glycerol-3-phosphate acyltransferase esterifies an acyl-group to the sn-1 position of sn-glycerol 3-phosphate to form 1-acyl-sn-glycerol 3-phosphate (lysophosphatidic acid or LPA). The next three steps are localized to the endoplasmic reticulum membrane. The enzyme 1-acyl-sn-glycerol-3-phosphate acyltransferase converts LPA into phosphatidic acid (1,2-diacyl-sn-glycerol 3-phosphate) by esterifying an acyl-group to the sn-2 position of the glycerol backbone. Next, magnesium-dependent phosphatidate phosphatase catalyzes the conversion of phosphatidic acid into diacylglycerol. Last, the enzyme diacylglycerol O-acyltransferase synthesizes triacylglycerol from diacylglycerol and a fatty acyl-CoA.

References:
PMID 18238778, PMID 21873652, PMID 16214399, PMID 8944226, PMID 24549054, PMID 7772607, PMID 14702039, PMID 17974005